Cardiolipin Biosynthesis CL(i-12:0/a-21:0/a-13:0/i-20:0)[rac] (PW437521)

Organism: Mus musculus
Category: Metabolic
Propagated by homology from PW375650

Description:
Cardiolipin (CL) is an important component of the inner mitochondrial membrane where it constitutes about 20% of the total lipid composition. It is essential for the optimal function of numerous enzymes that are involved in mitochondrial energy metabolism (Wikipedia). Cardiolipin biosynthesis occurs mainly in the mitochondria, but there also exists an alternative synthesis route for CDP-diacylglycerol that takes place in the endoplasmic reticulum. This second route may supplement this pathway. All membrane-localized enzymes are coloured dark green in the image. First, dihydroxyacetone phosphate (or glycerone phosphate) from glycolysis is used by the cytosolic enzyme glycerol-3-phosphate dehydrogenase [NAD(+)] to synthesize sn-glycerol 3-phosphate. Second, the mitochondrial outer membrane enzyme glycerol-3-phosphate acyltransferase esterifies an acyl-group to the sn-1 position of sn-glycerol 3-phosphate to form 1-acyl-sn-glycerol 3-phosphate (lysophosphatidic acid or LPA). Third, the enzyme 1-acyl-sn-glycerol-3-phosphate acyltransferase converts LPA into phosphatidic acid (PA or 1,2-diacyl-sn-glycerol 3-phosphate) by esterifying an acyl-group to the sn-2 position of the glycerol backbone. PA is then transferred to the inner mitochondrial membrane to continue cardiolipin synthesis. Fourth, magnesium-dependent phosphatidate cytidylyltransferase catalyzes the conversion of PA into CDP-diacylglycerol. Fifth, CDP-diacylglycerol--glycerol-3-phosphate 3-phosphatidyltransferase synthesizes phosphatidylglycerophosphate (PGP). Sixth, phosphatidylglycerophosphatase and protein-tyrosine phosphatase dephosphorylates PGP to form phosphatidylglycerol (PG). Last, cardiolipin synthase catalyzes the synthesis of cardiolipin by transferring a phosphatidyl group from a second CDP-diacylglycerol to PG. It requires a divalent metal cation cofactor.

Proteins:
Glycerol-3-phosphate dehydrogenase [NAD(+)], cytoplasmic (Gpd1, P13707); Glycerol-3-phosphate dehydrogenase [NAD(+)], cytoplasmic (Gpd1, Q5DTS5); 1-Acyl-sn-glycerol-3-phosphate acyltransferase epsilon (Agpat5, Q9D1E8); 1-acyl-sn-glycerol-3-phosphate acyltransferase epsilon (Agpat5, Q8CGN6); Phosphatidate cytidylyltransferase 2 (Cds2, Q99L43); Phosphatidate cytidylyltransferase 2 (Cds2, Q6NSU1); CDP-diacylglycerol--glycerol-3-phosphate 3-phosphatidyltransferase, mitochondrial (Pgs1, Q8BHF7); CDP-diacylglycerol--glycerol-3-phosphate 3-phosphatidyltransferase, mitochondrial (Pgs1, Q8R4R7); Phosphatidylglycerophosphatase and protein-tyrosine phosphatase 1 (Ptpmt1, Q66GT5); Phosphatidylglycerophosphatase and protein-tyrosine phosphatase 1 (Ptpmt1, Q9D622); Glycerol-3-phosphate acyltransferase; Cardiolipin synthase

Genes in the diagram:
Gpam, Crls1

Metabolites:
Anteisoheneicosanoyl-CoA; CDP-DG(a-13:0/i-20:0); CDP-DG(i-12:0/a-21:0); Coenzyme A; Cytidine monophosphate; Cytidine triphosphate; Dihydroxyacetone phosphate; Glycerol 3-phosphate; Hydrogen Ion; Isododecanoyl-CoA; LysoPA(i-12:0/0:0); NAD; NADH; PA(i-12:0/a-21:0); PG(16:0/16:0); PGP(i-12:0/a-21:0); Phosphate; Pyrophosphate; Water

Reactions among these elements:
1. Dihydroxyacetone phosphate + NADH => Glycerol 3-phosphate + NAD; catalysed by Glycerol-3-phosphate dehydrogenase [NAD(+)], cytoplasmic (Gpd1)
2. Isododecanoyl-CoA + Glycerol 3-phosphate => Coenzyme A + LysoPA(i-12:0/0:0); catalysed by Glycerol-3-phosphate acyltransferase
3. LysoPA(i-12:0/0:0) + Anteisoheneicosanoyl-CoA => PA(i-12:0/a-21:0) + Coenzyme A; catalysed by 1-Acyl-sn-glycerol-3-phosphate acyltransferase epsilon
4. Cytidine triphosphate + PA(i-12:0/a-21:0) => Pyrophosphate + CDP-DG(i-12:0/a-21:0); catalysed by Phosphatidate cytidylyltransferase 2
5. CDP-DG(i-12:0/a-21:0) + Glycerol 3-phosphate => PGP(i-12:0/a-21:0) + Cytidine monophosphate; catalysed by CDP-diacylglycerol--glycerol-3-phosphate 3-phosphatidyltransferase, mitochondrial